GCF_027695885.1 (pascalaldo/bigg_models_data): Valine, leucine, and isoleucine metabolism
Organism: an organism or community that the file does not name
17 reactions and 15 genes.
The model file names no subsystems; reactions are grouped by the subsystem or pathway that their identifiers have in BiGG, VMH, KEGG or MetaCyc, so a group may be only a fragment of its pathway.

reaction | equation | compartment | EC | gene rule | PMID
DHAD1: Dihydroxy-acid dehydratase (2,3-dihydroxy-3-methylbutanoate) | (R)-2,3-Dihydroxy-3-methylbutanoate -> 3-Methyl-2-oxobutanoate + H2O | cytosol | 4.2.1.9 | CLOINNGCF_027695885_02590 | -
IPPS: 2-isopropylmalate synthase | 3-Methyl-2-oxobutanoate + Acetyl-CoA + H2O -> 3-Carboxy-3-hydroxy-4-methylpentanoate + CoA + H+ | cytosol | 2.3.3.13 | CLOINNGCF_027695885_14935 | -
IPPMIb: 2-isopropylmalate hydratase | 2-Isopropylmaleate + H2O <-> 3-Carboxy-3-hydroxy-4-methylpentanoate | cytosol | 4.2.1.33 | CLOINNGCF_027695885_14925 and CLOINNGCF_027695885_14930 | -
VALTA: Valine transaminase | 2-Oxoglutarate + L-Valine <-> 3-Methyl-2-oxobutanoate + L-Glutamate | cytosol | 2.6.1.42, 2.6.1.6 | CLOINNGCF_027695885_10590 | -
VPAMTr: Valine-pyruvate aminotransferase | 3-Methyl-2-oxobutanoate + L-Alanine <-> Pyruvate + L-Valine | cytosol | 2.6.1.66 | CLOINNGCF_027695885_02650 | -
ACHBS: 2-aceto-2-hydroxybutanoate synthase | 2-Oxobutanoate + H+ + Pyruvate -> (S)-2-Aceto-2-hydroxybutanoate + CO2 | cytosol | 2.2.1.6 | CLOINNGCF_027695885_01240 or CLOINNGCF_027695885_01245 or CLOINNGCF_027695885_02575 or (CLOINNGCF_027695885_01240 and CLOINNGCF_027695885_01245) or (CLOINNGCF_027695885_01245 and CLOINNGCF_027695885_02575) | -
KARA2: Ketol-acid reductoisomerase (2-Acetolactate) | (S)-2-Aceto-2-hydroxybutanoate + H+ + NADPH <-> (R)-2,3-Dihydroxy-3-methylpentanoate + NADP+ | cytosol | 1.1.1.86 | CLOINNGCF_027695885_02585 | -
DHAD2: Dihydroxy-acid dehydratase (2,3-dihydroxy-3-methylpentanoate) | (R)-2,3-Dihydroxy-3-methylpentanoate -> (S)-3-Methyl-2-oxopentanoate + H2O | cytosol | 4.2.1.9 | CLOINNGCF_027695885_02590 | -
ILETA: Isoleucine transaminase | 2-Oxoglutarate + L-Isoleucine <-> (S)-3-Methyl-2-oxopentanoate + L-Glutamate | cytosol | 2.6.1.42 | CLOINNGCF_027695885_10590 | -
LEUTA: Leucine transaminase | 2-Oxoglutarate + L-Leucine <-> 4-Methyl-2-oxopentanoate + L-Glutamate | cytosol | 2.6.1.42, 2.6.1.6, 2.6.1.67 | CLOINNGCF_027695885_10590 | -
ACLS: Acetolactate synthase | H+ + 2 Pyruvate -> (S)-2-Acetolactate + CO2 | cytosol | 2.2.1.6 | CLOINNGCF_027695885_01240 or CLOINNGCF_027695885_01245 or CLOINNGCF_027695885_02575 or (CLOINNGCF_027695885_01240 and CLOINNGCF_027695885_01245) | -
KARA1: Ketol-acid reductoisomerase (2,3-dihydroxy-3-methylbutanoate) | (R)-2,3-Dihydroxy-3-methylbutanoate + NADP+ <-> (S)-2-Acetolactate + H+ + NADPH | cytosol | 1.1.1.383, 1.1.1.86 | CLOINNGCF_027695885_02585 | -
IPMD: 3-isopropylmalate dehydrogenase | 3-Carboxy-2-hydroxy-4-methylpentanoate + NAD+ -> 3-Carboxy-4-methyl-2-oxopentanoate + H+ + NADH | cytosol | 1.1.1.85 | CLOINNGCF_027695885_06365 or CLOINNGCF_027695885_14920 | -
OMCDC: 2-Oxo-4-methyl-3-carboxypentanoate decarboxylation | 3-Carboxy-4-methyl-2-oxopentanoate + H+ -> 4-Methyl-2-oxopentanoate + CO2 | cytosol | 1.1.1.85 | CLOINNGCF_027695885_06365 or CLOINNGCF_027695885_14920 (can also be spontaneous) | -
IPPMIa: 3-isopropylmalate dehydratase | 3-Carboxy-2-hydroxy-4-methylpentanoate <-> 2-Isopropylmaleate + H2O | cytosol | 4.2.1.33 | CLOINNGCF_027695885_14925 and CLOINNGCF_027695885_14930 | -
MB2CFO | FAD + 2-methylbutanoyl-CoA -> Trans-2-Methylbut-2-enoyl-CoA + FADH2 + 4 H+ | cytosol | - | CLOINNGCF_027695885_11355 | -
THRD_L: L-threonine deaminase | L-Threonine -> 2-Oxobutanoate + Ammonium | cytosol | 4.3.1.19 | CLOINNGCF_027695885_02570 or CLOINNGCF_027695885_15240 | -

Genes: CLOINNGCF_027695885_01240, CLOINNGCF_027695885_01245, CLOINNGCF_027695885_02575, CLOINNGCF_027695885_02590, CLOINNGCF_027695885_10590, CLOINNGCF_027695885_06365, CLOINNGCF_027695885_14920, CLOINNGCF_027695885_14925, CLOINNGCF_027695885_14930, CLOINNGCF_027695885_14935, CLOINNGCF_027695885_02585, CLOINNGCF_027695885_11355, CLOINNGCF_027695885_02570, CLOINNGCF_027695885_15240, CLOINNGCF_027695885_02650